Lipopolysaccharide biosynthesis in Acinetobacter baumannii Naval 18
Subsystem of AGORA2 Acinetobacter baumannii Naval 18, a genome-scale metabolic model of Acinetobacter baumannii Naval 18, version 2.01. It holds 30 reactions and 11 genes.

reaction | equation | compartment | EC | gene rule | PMID
3-deoxy-D-manno-octulosonic-acid 8-phosphate synthease, reversible | D-Arabinose 5-phosphate + H2O + Phosphoenolpyruvate <=> 3-Deoxy-D-manno-octulosonate 8-phosphate + phosphate | cytosol | 2.5.1.55 | Acinetobacter_baumannii_Naval_18__.RAST.CDS.2071 | -
3-deoxy-manno-octulosonate-8-phosphatase | H2O + 3-Deoxy-D-manno-octulosonate 8-phosphate => 3-Deoxy-D-manno-2-octulosonate + phosphate | cytosol | 3.1.3.45 | Acinetobacter_baumannii_Naval_18__.RAST.CDS.790 | -
3-deoxy-manno-octulosonate cytidylyltransferase | CTP + 3-Deoxy-D-manno-2-octulosonate => CMP-3-deoxy-D-manno-octulosonate + Diphosphate | cytosol | 2.7.7.38 | Acinetobacter_baumannii_Naval_18__.RAST.CDS.4417 | -
3-deoxy-D-manno-octulosonic acid transferase | CMP-3-deoxy-D-manno-octulosonate + KDO-lipid IV(A) <=> CMP + H+ + KDO(2)-lipid IV(A) | cytosol | 2.4.99.13 | - | -
Endotoxin Synthesis (lauroyl transferase) | Dodecanoyl-ACP (n-C12:0ACP) + KDO(2)-lipid IV(A) => acyl carrier protein + KDO(2)-lipid IV(A) with laurate | cytosol | 2.3.1.- | Acinetobacter_baumannii_Naval_18__.RAST.CDS.3024 or Acinetobacter_baumannii_Naval_18__.RAST.CDS.3649 or Acinetobacter_baumannii_Naval_18__.RAST.CDS.811 | -
Endotoxin Synthesis (myristoyl transferase) | KDO(2)-lipid IV(A) with laurate + Myristoyl-ACP (n-C14:0ACP) => acyl carrier protein + KDO(2)-lipid (A) | cytosol | 2.3.1.- | - | -
heptosyltransferase I (LPS core synthesis) | ADP-L-glycero-D-manno-heptose + KDO(2)-lipid (A) => ADP + H+ + heptosyl-kdo2-lipidA | cytosol | 2.4.1.- | - | -
heptosyltransferase II (LPS core synthesis) | ADP-L-glycero-D-manno-heptose + heptosyl-kdo2-lipidA => ADP + H+ + heptosyl-heptosyl-kdo2-lipidA | cytosol | 2.4.1.- | - | -
LPS heptose kinase I (LPS core synthesis) | ATP + heptosyl-heptosyl-kdo2-lipidA => ADP + H+ + phospho-heptosyl-heptosyl-kdo2-lipidA | cytosol | 2.7.1.166 | - | -
heptosyltransferase III (LPS core synthesis) | ADP-L-glycero-D-manno-heptose + phospho-heptosyl-heptosyl-kdo2-lipidA => ADP + H+ + heptosyl-phospho-heptosyl-heptosyl-kdo2-lipidA | cytosol | 2.4.1.- | - | -
LPS heptose kinase II (LPS core synthesis) | ATP + heptosyl-phospho-heptosyl-heptosyl-kdo2-lipidA => ADP + H+ + phospho-heptosyl-phospho-heptosyl-heptosyl-kdo2-lipidA | cytosol | 2.7.1.167 | - | -
3-deoxy-D-manno-octulosonic acid transferase III (LPS core biosynthesis) | CMP-3-deoxy-D-manno-octulosonate + phospho-heptosyl-phospho-heptosyl-heptosyl-kdo2-lipidA => CMP + H+ + kdo-phospho-heptosyl-phospho-heptosyl-heptosyl-kdo2-lipidA | cytosol | 2.4.99.12 | - | -
rhamnosyltransferase I (LPS core biosynthesis) | dTDP-L-rhamnose + kdo-phospho-heptosyl-phospho-heptosyl-heptosyl-kdo2-lipidA => dTDP + H+ + inner core oligosaccharide lipid A (E coli) | cytosol | 2.4.1.- | - | -
glucosyltransferase I (LPS core synthesis) | inner core oligosaccharide lipid A (E coli) + UDPglucose => glucosyl-inner core oligosaccharide lipid A + H+ + UDP | cytosol | 2.4.1.- | - | -
galactosyltransferase I (LPS core synthesis) | glucosyl-inner core oligosaccharide lipid A + UDPglucose => galactosyl-glucosyl-inner core oligosaccharide lipid A + H+ + UDP | cytosol | 2.4.1.- | - | -
glucosyltransferase II (LPS core synthesis) | galactosyl-glucosyl-inner core oligosaccharide lipid A + UDPglucose => glucosyl-galactosyl-glucosyl-inner core oligosaccharide lipid A + H+ + UDP | cytosol | 2.4.1.- | - | -
glucosyltransferase III (LPS core synthesis) | glucosyl-galactosyl-glucosyl-inner core oligosaccharide lipid A + UDPglucose => glucosyl-glucosyl-galactosyl-glucosyl-inner core oligosaccharide lipid A + H+ + UDP | cytosol | 2.4.1.- | - | -
heptosyltransferase IV (LPS core synthesis) | ADP-L-glycero-D-manno-heptose + glucosyl-glucosyl-galactosyl-glucosyl-inner core oligosaccharide lipid A => ADP + core oligosaccharide lipid A + H+ | cytosol | 2.4.1.56 | - | -
3-deoxy-D-manno-octulosonic acid transferase | CMP-3-deoxy-D-manno-octulosonate + 2,3,23-Tetrakis(beta-hydroxymyristoyl)-D-glucosaminyl-1,6-beta-D-glucosamine 1,4-bisphosphate => CMP + H+ + KDO-lipid IV(A) | cytosol | 2.4.99.12 | - | -
sedoheptulose 7-phosphate isomerase (reversible) | Sedoheptulose 7-phosphate <=> D-Glycero-D-manno-heptose 7-phosphate | cytosol | 5.3.1.- | - | -
D-glycero-D-manno-heptose 7-phosphate kinase | ATP + D-Glycero-D-manno-heptose 7-phosphate => ADP + D-Glycero-D-manno-heptose 1,7-bisphosphate + H+ | cytosol | 2.7.1.167, 2.7.7.70 | - | -
D-glycero-D-manno-heptose 1,7-bisphosphate phosphatase | D-Glycero-D-manno-heptose 1,7-bisphosphate + H2O => D-Glycero-D-manno-heptose 1-phosphate + phosphate | cytosol | 3.1.3.82, 3.1.3.83 | - | -
D-glycero-D-manno-hepose 1-phosphate adenyltransferase | ATP + D-Glycero-D-manno-heptose 1-phosphate + H+ => ADP-D-glycero-D-manno-heptose + Diphosphate | cytosol | 2.7.1.167, 2.7.7.70 | - | -
ADP-D-glycero-D-manno-heptose epimerase | ADP-D-glycero-D-manno-heptose => ADP-L-glycero-D-manno-heptose | cytosol | 5.1.3.20 | - | -
dTDP-4-dehydrorhamnose reductase, reversible | dTDP-4-dehydro-6-deoxy-L-mannose(2-) + H+ + NADPH <=> dTDP-L-rhamnose + NADP+ | cytosol | 1.1.1.133 | - | -
UDP-3-O-acetylglucosamine deacetylase | H2O + UDP-3-O-(3-hydroxytetradecanoyl)-N-acetylglucosamine => Acetate + UDP-3-O-(3-hydroxytetradecanoyl)-D-glucosamine | cytosol | 3.5.1.108 | Acinetobacter_baumannii_Naval_18__.RAST.CDS.1612 | -
UDP-3-O-(3-hydroxymyristoyl)glucosamine acyltransferase | (R)-3-Hydroxytetradecanoyl-[acyl-carrier protein] + UDP-3-O-(3-hydroxytetradecanoyl)-D-glucosamine => acyl carrier protein + H+ + UDP-2,3-bis(3-hydroxytetradecanoyl)glucosamine | cytosol | 2.3.1.191 | Acinetobacter_baumannii_Naval_18__.RAST.CDS.2161 | -
Lipid A disaccaride synthase | 2,3-Bis(3-hydroxytetradecanoyl)-beta-D-glucosaminyl 1-phosphate + UDP-2,3-bis(3-hydroxytetradecanoyl)glucosamine => H+ + Lipid A Disaccharide + UDP | cytosol | 2.4.1.182 | Acinetobacter_baumannii_Naval_18__.RAST.CDS.1708 | -
Tetraacyldisaccharide 4kinase | ATP + Lipid A Disaccharide => ADP + H+ + 2,3,23-Tetrakis(beta-hydroxymyristoyl)-D-glucosaminyl-1,6-beta-D-glucosamine 1,4-bisphosphate | cytosol | 2.7.1.130 | Acinetobacter_baumannii_Naval_18__.RAST.CDS.4416 | -
UDP-sugar hydrolase | H2O + UDP-2,3-bis(3-hydroxytetradecanoyl)glucosamine => 2 H+ + 2,3-Bis(3-hydroxytetradecanoyl)-beta-D-glucosaminyl 1-phosphate + UMP | cytosol | 3.6.1.45 | Acinetobacter_baumannii_Naval_18__.RAST.CDS.2397 | -